A KEGG organism pathway
Organism: Ochotona princeps (American pika) (Eukaryotes > Animals > Mammals > Lagomorpha)
Projected from a reference pathway through KEGG orthologs, so not all of it need apply to this organism.

[Reaction sequence 1]
1. beta-D-Glucose 6-phosphate <=> D-Glucono-1,5-lactone 6-phosphate. beta-D-Glucose 6-phosphate + NADP+ <=> D-Glucono-1,5-lactone 6-phosphate + NADPH + H+ (R02736, EC 1.1.1.363, 1.1.1.49). Catalysed by glucose-6-phosphate 1-dehydrogenase: G6PD (101528026). Alternatively: beta-D-Glucose 6-phosphate + NAD+ <=> D-Glucono-1,5-lactone 6-phosphate + NADH + H+ (R10907, EC 1.1.1.363). Catalysed by glucose-6-phosphate 1-dehydrogenase: G6PD.
2. D-Glucono-1,5-lactone 6-phosphate <=> 6-Phospho-D-gluconate. D-Glucono-1,5-lactone 6-phosphate + H2O <=> 6-Phospho-D-gluconate (R02035, EC 3.1.1.31). Catalysed by 6-phosphogluconolactonase: PGLS (101532081).
3. 6-Phospho-D-gluconate <=> D-Ribulose 5-phosphate. 6-Phospho-D-gluconate + NADP+ <=> D-Ribulose 5-phosphate + CO2 + NADPH + H+ (R01528, EC 1.1.1.44). Catalysed by 6-phosphogluconate dehydrogenase: PGD (101532564). Alternatively: 6-Phospho-D-gluconate + NAD+ <=> D-Ribulose 5-phosphate + CO2 + NADH + H+ (R10221, EC 1.1.1.343). Catalysed by 6-phosphogluconate dehydrogenase: PGD.

[Reaction sequence 2 (genes listed for only part of it)]
1. beta-D-Glucose 6-phosphate <=> D-Glucono-1,5-lactone 6-phosphate. Reaction R02736 (G6PD), as in step 1 of reaction sequence 1. Alternatively: Reaction R10907 (G6PD), as in step 1 of reaction sequence 1.
2. D-Glucono-1,5-lactone 6-phosphate <=> 6-Phospho-D-gluconate. Reaction R02035 (PGLS), as in step 2 of reaction sequence 1.
3. 6-Phospho-D-gluconate <=> D-Ribulose 5-phosphate. Reaction R01528 (PGD), as in step 3 of reaction sequence 1. Alternatively: Reaction R10221 (PGD), as in step 3 of reaction sequence 1.
4. D-Ribulose 5-phosphate <=> D-Xylulose 5-phosphate (R01529, EC 5.1.3.1). Catalysed by ribulose-phosphate 3-epimerase: RPE (101528999).
5. From the product of step 3: D-Ribulose 5-phosphate <=> D-Ribose 5-phosphate. Reaction R01056. No gene is listed for this step.
6. D-Ribose 5-phosphate + D-Xylulose 5-phosphate <=> Sedoheptulose 7-phosphate + D-Glyceraldehyde 3-phosphate. Sedoheptulose 7-phosphate + D-Glyceraldehyde 3-phosphate <=> D-Ribose 5-phosphate + D-Xylulose 5-phosphate (R01641, EC 2.2.1.1). Catalysed by transketolase: TKT (101523835), TKTL2 (101533355), TKTL1 (101534274).
7. Sedoheptulose 7-phosphate + D-Glyceraldehyde 3-phosphate <=> D-Erythrose 4-phosphate + D-Fructose 6-phosphate (R08575, EC 2.2.1.2). Catalysed by transaldolase: TALDO1 (101520879).
8. D-Erythrose 4-phosphate + D-Xylulose 5-phosphate <=> D-Fructose 6-phosphate + D-Glyceraldehyde 3-phosphate. D-Fructose 6-phosphate + D-Glyceraldehyde 3-phosphate <=> D-Erythrose 4-phosphate + D-Xylulose 5-phosphate (R01067, EC 2.2.1.1). Catalysed by transketolase: TKT, TKTL2, TKTL1.
9. D-Fructose 6-phosphate <=> alpha-D-Glucose 6-phosphate. alpha-D-Glucose 6-phosphate <=> D-Fructose 6-phosphate (R13199, EC 5.3.1.9). Catalysed by glucose-6-phosphate isomerase: GPI (101526189).
10. alpha-D-Glucose 6-phosphate <=> beta-D-Glucose 6-phosphate (R02739, EC 5.3.1.9). Catalysed by glucose-6-phosphate isomerase: GPI.

[Reaction sequence 3 (genes listed for only part of it)]
1. CO2 + D-Ribulose 1,5-bisphosphate <=> 3-Phospho-D-glycerate. Reaction R00024. No gene is listed for this step.
2. 3-Phospho-D-glycerate <=> 3-Phospho-D-glyceroyl phosphate. ATP + 3-Phospho-D-glycerate <=> ADP + 3-Phospho-D-glyceroyl phosphate (R01512, EC 2.7.2.3). Catalysed by phosphoglycerate kinase: PGK2 (101530464), PGK1 (101534570).
3. 3-Phospho-D-glyceroyl phosphate <=> D-Glyceraldehyde 3-phosphate. D-Glyceraldehyde 3-phosphate + Orthophosphate + NAD+ <=> 3-Phospho-D-glyceroyl phosphate + NADH + H+ (R01061, EC 1.2.1.12). Catalysed by glyceraldehyde 3-phosphate dehydrogenase (phosphorylating): GAPDH (101532174).
4. D-Glyceraldehyde 3-phosphate <=> Glycerone phosphate (R01015, EC 5.3.1.1). Catalysed by triosephosphate isomerase (TIM): TPI1 (101516616).
5. D-Glyceraldehyde 3-phosphate + Glycerone phosphate <=> D-Fructose 1,6-bisphosphate. D-Fructose 1,6-bisphosphate <=> Glycerone phosphate + D-Glyceraldehyde 3-phosphate (R01068, EC 4.1.2.13). Catalysed by fructose-bisphosphate aldolase, class I: ALDOC (101517843), ALDOB (101518927), 101520914, ALDOA (101531817).
6. D-Fructose 1,6-bisphosphate <=> D-Fructose 6-phosphate. D-Fructose 1,6-bisphosphate + H2O <=> D-Fructose 6-phosphate + Orthophosphate (R00762, EC 3.1.3.11). Catalysed by fructose-1,6-bisphosphatase I: FBP1 (101521820), FBP2 (101522070).
7. D-Fructose 6-phosphate + D-Glyceraldehyde 3-phosphate <=> D-Erythrose 4-phosphate + D-Xylulose 5-phosphate. Reaction R01067 (TKT, TKTL2, TKTL1), as in step 8 of reaction sequence 2.
8. D-Erythrose 4-phosphate + Glycerone phosphate <=> Sedoheptulose 1,7-bisphosphate. Sedoheptulose 1,7-bisphosphate <=> Glycerone phosphate + D-Erythrose 4-phosphate (R01829, EC 4.1.2.13). Catalysed by fructose-bisphosphate aldolase, class I: ALDOC, ALDOB, 101520914, ALDOA.
9. From the product of step 7: D-Erythrose 4-phosphate + D-Fructose 6-phosphate <=> Sedoheptulose 7-phosphate + D-Glyceraldehyde 3-phosphate. Reaction R08575 (TALDO1), as in step 7 of reaction sequence 2.
10. From the product of step 8: Sedoheptulose 1,7-bisphosphate <=> Sedoheptulose 7-phosphate. Reaction R01845. No gene is listed for this step.
11. Sedoheptulose 7-phosphate + D-Glyceraldehyde 3-phosphate <=> D-Ribose 5-phosphate + D-Xylulose 5-phosphate. Reaction R01641 (TKT, TKTL2, TKTL1), as in step 6 of reaction sequence 2.
12. D-Ribose 5-phosphate <=> D-Ribulose 5-phosphate. Reaction R01056. No gene is listed for this step.
13. From the product of step 11: D-Xylulose 5-phosphate <=> D-Ribulose 5-phosphate. Reaction R01529 (RPE), as in step 4 of reaction sequence 2.
14. D-Ribulose 5-phosphate <=> D-Ribulose 1,5-bisphosphate. Reaction R01523. No gene is listed for this step.

[Further reactions]
  Acetyl-CoA <=> Malonyl-CoA. ATP + Acetyl-CoA + HCO3- <=> ADP + Orthophosphate + Malonyl-CoA (R00742, EC 6.4.1.2). Catalysed by acetyl-CoA carboxylase / biotin carboxylase 2: ACACB (101529798); acetyl-CoA carboxylase / biotin carboxylase 1: ACACA (101535787).
  3-Hydroxypropionyl-CoA <=> Propenoyl-CoA. 3-Hydroxypropionyl-CoA <=> Propenoyl-CoA + H2O (R03045, EC 4.2.1.17). Catalysed by enoyl-CoA hydratase: ECHS1 (101523664); enoyl-CoA hydratase / 3-hydroxyacyl-CoA dehydrogenase / 3,2-trans-enoyl-CoA isomerase: EHHADH (101522356); enoyl-CoA hydratase / long-chain 3-hydroxyacyl-CoA dehydrogenase: HADHA (101531960).
  Propanoyl-CoA <=> (S)-Methylmalonyl-CoA. ATP + Propanoyl-CoA + HCO3- <=> ADP + Orthophosphate + (S)-Methylmalonyl-CoA (R01859, EC 6.4.1.3). Catalysed by propionyl-CoA carboxylase alpha subunit: PCCA (101533142).
  (S)-Methylmalonyl-CoA <=> (R)-Methylmalonyl-CoA. (R)-Methylmalonyl-CoA <=> (S)-Methylmalonyl-CoA (R02765, EC 5.1.99.1). Catalysed by methylmalonyl-CoA/ethylmalonyl-CoA epimerase: MCEE (101531374).
  (R)-Methylmalonyl-CoA <=> Succinyl-CoA (R00833, EC 5.4.99.2). Catalysed by methylmalonyl-CoA mutase: MMUT (101529709).
  Succinate <=> Fumarate. Quinone + Succinate <=> Hydroquinone + Fumarate (R02164, EC 1.3.5.1). Catalysed by succinate dehydrogenase (ubiquinone) flavoprotein subunit: SDHA (101533139); succinate dehydrogenase (ubiquinone) iron-sulfur subunit: SDHB (101521494), 101526415; succinate dehydrogenase (ubiquinone) cytochrome b560 subunit: SDHC (101517745); succinate dehydrogenase (ubiquinone) membrane anchor subunit: SDHD (101518296).
  Fumarate <=> (S)-Malate. (S)-Malate <=> Fumarate + H2O (R01082, EC 4.2.1.2). Catalysed by fumarate hydratase, class II: FH (101528199).
  Crotonoyl-CoA <=> (S)-3-Hydroxybutanoyl-CoA. (S)-3-Hydroxybutanoyl-CoA <=> Crotonoyl-CoA + H2O (R03026, EC 4.2.1.17). Catalysed by enoyl-CoA hydratase: ECHS1; enoyl-CoA hydratase / 3-hydroxyacyl-CoA dehydrogenase / 3,2-trans-enoyl-CoA isomerase: EHHADH; enoyl-CoA hydratase / long-chain 3-hydroxyacyl-CoA dehydrogenase: HADHA.
  (S)-3-Hydroxybutanoyl-CoA <=> Acetoacetyl-CoA. (S)-3-Hydroxybutanoyl-CoA + NAD+ <=> Acetoacetyl-CoA + NADH + H+ (R01975, EC 1.1.1.35). Catalysed by 3-hydroxyacyl-CoA dehydrogenase: HADH (101535877); enoyl-CoA hydratase / 3-hydroxyacyl-CoA dehydrogenase / 3,2-trans-enoyl-CoA isomerase: EHHADH.
  Acetoacetyl-CoA <=> Acetyl-CoA. 2 Acetyl-CoA <=> CoA + Acetoacetyl-CoA (R00238, EC 2.3.1.9). Catalysed by acetyl-CoA C-acetyltransferase: ACAT1 (101532131), ACAT2 (101532172).
  Pyruvate <=> Oxaloacetate. ATP + Pyruvate + HCO3- <=> ADP + Orthophosphate + Oxaloacetate (R00344, EC 6.4.1.1). Catalysed by pyruvate carboxylase: PC (101523246).
  Oxaloacetate <=> (S)-Malate. (S)-Malate + NAD+ <=> Oxaloacetate + NADH + H+ (R00342, EC 1.1.1.37). Catalysed by malate dehydrogenase: MDH1 (101521295); malate dehydrogenase: MDH2 (101517825).
  2-Oxoglutarate <=> Isocitrate. Isocitrate + NADP+ <=> 2-Oxoglutarate + CO2 + NADPH + H+ (R00267, EC 1.1.1.42). Catalysed by isocitrate dehydrogenase: IDH2 (101526205), IDH1 (101531220).
  Isocitrate <=> cis-Aconitate. Isocitrate <=> cis-Aconitate + H2O (R01900, EC 4.2.1.3). Catalysed by aconitate hydratase: ACO2 (101517574), ACO1 (101527702).
  cis-Aconitate <=> Citrate. Citrate <=> cis-Aconitate + H2O (R01325, EC 4.2.1.3). Catalysed by aconitate hydratase: ACO2, ACO1.
  Citrate <=> Acetyl-CoA. ATP + Citrate + CoA <=> ADP + Orthophosphate + Acetyl-CoA + Oxaloacetate (R00352, EC 2.3.3.8). Catalysed by ATP citrate (pro-S)-lyase: ACLY (101524926).
  (2S)-Ethylmalonyl-CoA <=> (2R)-Ethylmalonyl-CoA (R09979, EC 5.1.99.1). Catalysed by methylmalonyl-CoA/ethylmalonyl-CoA epimerase: MCEE.
  Oxaloacetate + Acetyl-CoA <=> Citrate. Citrate + CoA <=> Acetyl-CoA + H2O + Oxaloacetate (R00351, EC 2.3.3.1). Catalysed by citrate synthase: CS (101520513).
  Isocitrate <=> Oxalosuccinate. Isocitrate + NADP+ <=> Oxalosuccinate + NADPH + H+ (R01899, EC 1.1.1.42). Catalysed by isocitrate dehydrogenase: IDH2, IDH1.
  Oxalosuccinate <=> 2-Oxoglutarate. Oxalosuccinate <=> 2-Oxoglutarate + CO2 (R00268, EC 1.1.1.42). Catalysed by isocitrate dehydrogenase: IDH2, IDH1.
  2-Oxoglutarate <=> L-Glutamate. L-Glutamate + NADP+ + H2O <=> 2-Oxoglutarate + Ammonia + NADPH + H+ (R00248, EC 1.4.1.3). Catalysed by glutamate dehydrogenase (NAD(P)+): GLUD1 (101534051).
  Glutaryl-CoA <=> Crotonoyl-CoA. Glutaryl-CoA + Electron-transferring flavoprotein <=> Crotonoyl-CoA + Reduced electron-transferring flavoprotein + CO2 (R02488, EC 1.3.8.6). Catalysed by glutaryl-CoA dehydrogenase: GCDH (101522425).
  L-2-Aminoadipate <=> 2-Oxoadipate. L-2-Aminoadipate + 2-Oxoglutarate <=> 2-Oxoadipate + L-Glutamate (R01939, EC 2.6.1.39). Catalysed by kynurenine/2-aminoadipate aminotransferase: 101518521, 101529663.
  Glycine <=> L-Serine. 5,10-Methylenetetrahydrofolate + Glycine + H2O <=> Tetrahydrofolate + L-Serine (R00945, EC 2.1.2.1). Catalysed by glycine hydroxymethyltransferase: SHMT2 (101520812), SHMT1 (101533948).
  L-Serine <=> Hydroxypyruvate. L-Serine + Glyoxylate <=> Hydroxypyruvate + Glycine (R00588, EC 2.6.1.45). Catalysed by alanine-glyoxylate transaminase / serine-glyoxylate transaminase / serine-pyruvate transaminase: AGXT (101530322).
  Hydroxypyruvate <=> D-Glycerate. D-Glycerate + NAD+ <=> Hydroxypyruvate + NADH + H+ (R01388, EC 1.1.1.81). Catalysed by glyoxylate/hydroxypyruvate reductase: GRHPR (101526714).
  D-Glycerate <=> 2-Phospho-D-glycerate. D-Glycerate + ATP <=> 2-Phospho-D-glycerate + ADP (R08572, EC 2.7.1.165). Catalysed by glycerate 2-kinase: GLYCTK (101521860).
  2-Phospho-D-glycerate <=> Phosphoenolpyruvate. 2-Phospho-D-glycerate <=> Phosphoenolpyruvate + H2O (R00658, EC 4.2.1.11). Catalysed by enolase 1/2/3: ENO2 (101517104), 101520871, ENO3 (101523073), ENO1 (101535241).
  5-Carboxy-2-pentenoyl-CoA <=> (3S)-3-Hydroxyadipyl-CoA. 5-Carboxy-2-pentenoyl-CoA + H2O <=> (3S)-3-Hydroxyadipyl-CoA (R06942, EC 4.2.1.17). Catalysed by enoyl-CoA hydratase: ECHS1; enoyl-CoA hydratase / 3-hydroxyacyl-CoA dehydrogenase / 3,2-trans-enoyl-CoA isomerase: EHHADH; enoyl-CoA hydratase / long-chain 3-hydroxyacyl-CoA dehydrogenase: HADHA.
  (3S)-3-Hydroxyadipyl-CoA <=> 3-Oxoadipyl-CoA. (3S)-3-Hydroxyadipyl-CoA + NAD+ <=> 3-Oxoadipyl-CoA + NADH + H+ (R06941, EC 1.1.1.35). Catalysed by 3-hydroxyacyl-CoA dehydrogenase: HADH; enoyl-CoA hydratase / 3-hydroxyacyl-CoA dehydrogenase / 3,2-trans-enoyl-CoA isomerase: EHHADH.
  Oxaloacetate <=> L-Aspartate. L-Aspartate + 2-Oxoglutarate <=> Oxaloacetate + L-Glutamate (R00355, EC 2.6.1.1). Catalysed by aspartate aminotransferase, cytoplasmic: GOT1 (101516242), GOT1L1 (101516315); aspartate aminotransferase, mitochondrial: GOT2 (101534218).
  Pyruvate <=> L-Alanine. L-Alanine + 2-Oxoglutarate <=> Pyruvate + L-Glutamate (R00258, EC 2.6.1.2). Catalysed by alanine transaminase: GPT (101534205), GPT2 (101535691).
  Acetate <=> Acetyl-CoA. ATP + Acetate + CoA <=> AMP + Diphosphate + Acetyl-CoA (R00235, EC 6.2.1.1). Catalysed by acetyl-CoA synthetase: ACSS2 (101527714), ACSS1 (101531285).
  Formate + Tetrahydrofolate <=> 10-Formyltetrahydrofolate. Tetrahydrofolate + Formate + ATP <=> ADP + Orthophosphate + 10-Formyltetrahydrofolate (R00943, EC 6.3.4.3). Catalysed by methylenetetrahydrofolate dehydrogenase (NADP+) / methenyltetrahydrofolate cyclohydrolase / formyltetrahydrofolate synthetase: MTHFD1 (101521869).
  10-Formyltetrahydrofolate <=> 5,10-Methenyltetrahydrofolate. 5,10-Methenyltetrahydrofolate + H2O <=> 10-Formyltetrahydrofolate + H+ (R01655, EC 3.5.4.9). Catalysed by methylenetetrahydrofolate dehydrogenase (NADP+) / methenyltetrahydrofolate cyclohydrolase / formyltetrahydrofolate synthetase: MTHFD1.
  5,10-Methenyltetrahydrofolate <=> 5,10-Methylenetetrahydrofolate. 5,10-Methylenetetrahydrofolate + NADP+ <=> 5,10-Methenyltetrahydrofolate + NADPH (R01220, EC 1.5.1.5). Catalysed by methylenetetrahydrofolate dehydrogenase (NADP+) / methenyltetrahydrofolate cyclohydrolase / formyltetrahydrofolate synthetase: MTHFD1.
  (2R)-3-Sulfolactate <=> 3-Sulfopyruvate. (2R)-3-Sulfolactate + NAD+ <=> 3-Sulfopyruvate + NADH + H+ (R07136, EC 1.1.1.37). Catalysed by malate dehydrogenase: MDH1; malate dehydrogenase: MDH2.
  3-Oxopropanoate <=> Acetyl-CoA. 3-Oxopropanoate + CoA + NAD+ <=> Acetyl-CoA + CO2 + NADH + H+ (R00705, EC 1.2.1.18, 1.2.1.27). Catalysed by malonate-semialdehyde dehydrogenase (acetylating) / methylmalonate-semialdehyde dehydrogenase: ALDH6A1 (101529441).
  3-Oxopropanoate <=> Acetyl-CoA. 3-Oxopropanoate + CoA + NADP+ <=> Acetyl-CoA + CO2 + NADPH + H+ (R00706, EC 1.2.1.18). Catalysed by malonate-semialdehyde dehydrogenase (acetylating) / methylmalonate-semialdehyde dehydrogenase: ALDH6A1.
  Glycerone <=> Glycerone phosphate. ATP + Glycerone <=> ADP + Glycerone phosphate (R01011, EC 2.7.1.29). Catalysed by triose/dihydroxyacetone kinase / FAD-AMP lyase (cyclizing): TKFC (101522524).
  D-Fructose 6-phosphate <=> D-Fructose 1,6-bisphosphate. ATP + D-Fructose 6-phosphate <=> ADP + D-Fructose 1,6-bisphosphate (R00756, EC 2.7.1.11). Catalysed by 6-phosphofructokinase 1: PFKM (101518346), PFKL (101519802), 101529809, PFKP (118759108).
  (S)-Malate <=> Pyruvate + CO2. (S)-Malate + NADP+ <=> Pyruvate + CO2 + NADPH + H+ (R00216, EC 1.1.1.40). Catalysed by malate dehydrogenase (oxaloacetate-decarboxylating)(NADP+): ME3 (101518716), ME1 (101535438).
  Sulfate <=> Adenylyl sulfate. ATP + Sulfate <=> Diphosphate + Adenylyl sulfate (R00529, EC 2.7.7.4). Catalysed by 3'-phosphoadenosine 5'-phosphosulfate synthase: PAPSS1 (101526103), PAPSS2 (101530439).
  Adenylyl sulfate <=> 3'-Phosphoadenylyl sulfate. ATP + Adenylyl sulfate <=> ADP + 3'-Phosphoadenylyl sulfate (R00509, EC 2.7.1.25). Catalysed by 3'-phosphoadenosine 5'-phosphosulfate synthase: PAPSS1, PAPSS2.
  Acetaldehyde <=> Acetate. Acetaldehyde + NAD+ + H2O <=> Acetate + NADH + H+ (R00710, EC 1.2.1.3). Catalysed by aldehyde dehydrogenase (NAD+): ALDH1B1 (101523911), ALDH3A2 (101525967), ALDH2 (101531692); aldehyde dehydrogenase family 9 member A1: ALDH9A1 (101524250); aldehyde dehydrogenase family 7 member A1: ALDH7A1 (101518224).
  Acetaldehyde <=> Acetate. Acetaldehyde + NADP+ + H2O <=> Acetate + NADPH + H+ (R00711, EC 1.2.1.5). Catalysed by aldehyde dehydrogenase (NAD(P)+): 101528917, ALDH3B1 (101529412).
  Ethylene oxide <=> Ethylene glycol. Ethylene oxide + H2O <=> Ethylene glycol (R05842, EC 3.3.2.10). Catalysed by soluble epoxide hydrolase / lipid-phosphate phosphatase: EPHX2 (101526632).
  Glycolate <=> Glyoxylate. Glycolate + NADP+ <=> Glyoxylate + NADPH + H+ (R00465, EC 1.1.1.79). Catalysed by glyoxylate/hydroxypyruvate reductase: GRHPR.
  Glycolate <=> Glyoxylate. Glycolate + Oxygen <=> Glyoxylate + Hydrogen peroxide (R00475, EC 1.1.3.15). Catalysed by (S)-2-hydroxy-acid oxidase: HAO2 (101523185), HAO1 (101523876).
  Succinate <=> Succinyl-CoA. ITP + Succinate + CoA <=> IDP + Orthophosphate + Succinyl-CoA (R00727, EC 6.2.1.4). Catalysed by succinyl-CoA synthetase alpha subunit: SUCLG1 (101521814); succinyl-CoA synthetase beta subunit: SUCLA2 (101523401), SUCLG2 (101536165).
  Fumarate + Acetoacetate <=> 4-Fumarylacetoacetate. Acetoacetate + Fumarate <=> 4-Fumarylacetoacetate + H2O (R01364, EC 3.7.1.2). Catalysed by fumarylacetoacetase: FAH (101522157).
  Pyruvate <=> Phosphoenolpyruvate. ATP + Pyruvate <=> ADP + Phosphoenolpyruvate (R00200, EC 2.7.1.40). Catalysed by pyruvate kinase: PKM (101518016).
  Pyruvate <=> Acetyl-CoA. Pyruvate + CoA + NAD+ <=> Acetyl-CoA + CO2 + NADH + H+ (R00209, EC 1.2.1.104). Catalysed by pyruvate dehydrogenase E1 component subunit alpha: PDHA2 (101521887), PDHA1 (101524048); pyruvate dehydrogenase E1 component subunit beta: PDHB (101529672); dihydrolipoyl dehydrogenase: DLD (101531939); pyruvate dehydrogenase E2 component (dihydrolipoyllysine-residue acetyltransferase): DLAT (101516990), 101536202.
  Succinate semialdehyde <=> Succinate. Succinate semialdehyde + NAD+ + H2O <=> Succinate + NADH + H+ (R00713, EC 1.2.1.24). Catalysed by succinate-semialdehyde dehydrogenase: ALDH5A1 (101522893).
  Oxaloacetate <=> Phosphoenolpyruvate. GTP + Oxaloacetate <=> GDP + Phosphoenolpyruvate + CO2 (R00431, EC 4.1.1.32). Catalysed by phosphoenolpyruvate carboxykinase (GTP): PCK2 (101523761), PCK1 (101528794).
  Oxaloacetate <=> Phosphoenolpyruvate. ITP + Oxaloacetate <=> IDP + Phosphoenolpyruvate + CO2 (R00726, EC 4.1.1.32). Catalysed by phosphoenolpyruvate carboxykinase (GTP): PCK2, PCK1.
  L-Glutamate <=> 2-Oxoglutarate. L-Glutamate + NAD+ + H2O <=> 2-Oxoglutarate + Ammonia + NADH + H+ (R00243, EC 1.4.1.3). Catalysed by glutamate dehydrogenase (NAD(P)+): GLUD1.
  2-Oxoglutarate <=> Succinyl-CoA. 2-Oxoglutarate + CoA + NAD+ <=> Succinyl-CoA + CO2 + NADH + H+ (R08549, EC 1.2.1.105). Catalysed by 2-oxoglutarate dehydrogenase E1 component: OGDH (101517968), OGDHL (101530527); dihydrolipoyl dehydrogenase: DLD; 2-oxoglutarate dehydrogenase E2 component (dihydrolipoamide succinyltransferase): DLST (101527965).
  L-Glutamate <=> 4-Aminobutanoate. L-Glutamate <=> 4-Aminobutanoate + CO2 (R00261, EC 4.1.1.15). Catalysed by glutamate decarboxylase: GAD2 (101516669), GAD1 (101533455).
  4-Aminobutanoate <=> Succinate semialdehyde. 4-Aminobutanoate + 2-Oxoglutarate <=> Succinate semialdehyde + L-Glutamate (R01648, EC 2.6.1.19). Catalysed by 4-aminobutyrate aminotransferase / (S)-3-amino-2-methylpropionate transaminase: ABAT (101526078).
  L-Glutamate <=> L-Glutamyl-tRNA(Glu). tRNA(Glu) + L-Glutamate + ATP <=> L-Glutamyl-tRNA(Glu) + Diphosphate + AMP (R05578, EC 6.1.1.17). Catalysed by glutamyl-tRNA synthetase: EARS2 (101521964); bifunctional glutamyl/prolyl-tRNA synthetase: EPRS1 (101516076).
  5-Aminolevulinate <=> Porphobilinogen. 2 5-Aminolevulinate <=> Porphobilinogen + 2 H2O (R00036, EC 4.2.1.24). Catalysed by porphobilinogen synthase: ALAD (101526024).
  Porphobilinogen <=> Hydroxymethylbilane. 4 Porphobilinogen + H2O <=> Hydroxymethylbilane + 4 Ammonia (R00084, EC 2.5.1.61). Catalysed by hydroxymethylbilane synthase: HMBS (101536495).
  Hydroxymethylbilane <=> Uroporphyrinogen III. Hydroxymethylbilane <=> Uroporphyrinogen III + H2O (R03165, EC 4.2.1.75). Catalysed by uroporphyrinogen-III synthase: UROS (101518281).
  Isocitrate <=> 2-Oxoglutarate. Isocitrate + NAD+ <=> 2-Oxoglutarate + CO2 + NADH + H+ (R00709, EC 1.1.1.41). Catalysed by isocitrate dehydrogenase (NAD+): IDH3G (101521118), IDH3B (101532531), IDH3A (101534104).
  3-Phospho-D-glycerate <=> 3-Phosphonooxypyruvate. 3-Phospho-D-glycerate + NAD+ <=> 3-Phosphonooxypyruvate + NADH + H+ (R01513, EC 1.1.1.95). Catalysed by D-3-phosphoglycerate dehydrogenase / 2-oxoglutarate reductase: PHGDH (101521861).
  D-Ribose 5-phosphate <=> 5-Phospho-alpha-D-ribose 1-diphosphate. ATP + D-Ribose 5-phosphate <=> AMP + 5-Phospho-alpha-D-ribose 1-diphosphate (R01049, EC 2.7.6.1). Catalysed by ribose-phosphate pyrophosphokinase: 101518950, 101524144, PRPS1 (101525765), 101532497.
  L-Pipecolate <=> (S)-2,3,4,5-Tetrahydropyridine-2-carboxylate. L-Pipecolate + Oxygen <=> (S)-2,3,4,5-Tetrahydropyridine-2-carboxylate + Hydrogen peroxide (R02204, EC 1.5.3.7). Catalysed by sarcosine oxidase / L-pipecolate oxidase: PIPOX (101521176).
  L-2-Aminoadipate 6-semialdehyde <=> L-2-Aminoadipate. L-2-Aminoadipate 6-semialdehyde + NAD+ + H2O <=> L-2-Aminoadipate + NADH + H+ (R03102, EC 1.2.1.31). Catalysed by aldehyde dehydrogenase family 7 member A1: ALDH7A1.
  L-2-Aminoadipate 6-semialdehyde <=> L-2-Aminoadipate. L-2-Aminoadipate 6-semialdehyde + NADP+ + H2O <=> L-2-Aminoadipate + NADPH + H+ (R03103, EC 1.2.1.31). Catalysed by aldehyde dehydrogenase family 7 member A1: ALDH7A1.
  L-Serine <=> 5,10-Methylenetetrahydromethanopterin. L-Serine + 5,6,7,8-Tetrahydromethanopterin <=> 5,10-Methylenetetrahydromethanopterin + Glycine + H2O (R09099, EC 2.1.2.1). Catalysed by glycine hydroxymethyltransferase: SHMT2, SHMT1.
  2-Phospho-D-glycerate <=> 3-Phospho-D-glycerate (R01518, EC 5.4.2.11). Catalysed by 2,3-bisphosphoglycerate-dependent phosphoglycerate mutase: PGAM1 (101519587), PGAM2 (101522709); bisphosphoglycerate/phosphoglycerate mutase: BPGM (101521357).
  alpha-D-Glucose 6-phosphate <=> beta-D-Fructose 6-phosphate (R02740, EC 5.3.1.9). Catalysed by glucose-6-phosphate isomerase: GPI.
  Homogentisate <=> 4-Maleylacetoacetate. Homogentisate + Oxygen <=> 4-Maleylacetoacetate (R02519, EC 1.13.11.5). Catalysed by homogentisate 1,2-dioxygenase: HGD (101532582).
  4-Maleylacetoacetate <=> 4-Fumarylacetoacetate (R03181, EC 5.2.1.2). Catalysed by maleylacetoacetate isomerase: GSTZ1 (101522547).
  3-Fumarylpyruvate <=> Fumarate + Pyruvate. 3-Fumarylpyruvate + H2O <=> Fumarate + Pyruvate (R01085, EC 3.7.1.5). Catalysed by acylpyruvate hydrolase: FAHD1 (101521184).
  Gentisate aldehyde <=> 2,5-Dihydroxybenzoate. 2,5-Dihydroxybenzoate + Hydrogen peroxide <=> Gentisate aldehyde + Oxygen + H2O (R02657, EC 1.2.3.1). Catalysed by aldehyde oxidase: 101522091, 101522599, 101522842, AOX1 (101522997).
  S-Formylglutathione <=> Formate. S-Formylglutathione + H2O <=> Formate + Glutathione (R00527, EC 3.1.2.12). Catalysed by S-formylglutathione hydrolase: ESD (101516392).
  5-Methyltetrahydrofolate <=> 5,10-Methylenetetrahydrofolate. 5-Methyltetrahydrofolate + NADP+ <=> 5,10-Methylenetetrahydrofolate + NADPH + H+ (R01224, EC 1.5.1.53). Catalysed by methylenetetrahydrofolate reductase (NADPH): MTHFR (101527929).
  Xanthine <=> Urate. Xanthine + NAD+ + H2O <=> Urate + NADH + H+ (R02103, EC 1.17.1.4). Catalysed by xanthine dehydrogenase/oxidase: XDH (101525501).
  Urate <=> 5-Hydroxyisourate. Urate + Oxygen + H2O <=> 5-Hydroxyisourate + Hydrogen peroxide (R02106, EC 1.7.3.3). Catalysed by urate oxidase: 101526796.
  5-Hydroxyisourate <=> 5-Hydroxy-2-oxo-4-ureido-2,5-dihydro-1H-imidazole-5-carboxylate. 5-Hydroxyisourate + H2O <=> 5-Hydroxy-2-oxo-4-ureido-2,5-dihydro-1H-imidazole-5-carboxylate (R06601, EC 3.5.2.17). Catalysed by 5-hydroxyisourate hydrolase: 101516500.
  Allantoate <=> (S)-Ureidoglycolate + Urea. Allantoate + H2O <=> (S)-Ureidoglycolate + Urea (R02422, EC 3.5.3.4). Catalysed by allantoicase: ALLC (101517141).
  Ammonia <=> L-Glutamine. ATP + L-Glutamate + Ammonia <=> ADP + Orthophosphate + L-Glutamine (R00253, EC 6.3.1.2). Catalysed by glutamine synthetase: GLUL (101520151).
  1,3,7-Trimethyluric acid <=> 3,6,8-Trimethylallantoin. 1,3,7-Trimethyluric acid + Oxygen + 2 H2O <=> 3,6,8-Trimethylallantoin + CO2 + Hydrogen peroxide (R07981, EC 1.7.3.3). Catalysed by urate oxidase: 101526796.
  3'-Phosphoadenylyl sulfate <=> Adenylyl sulfate. 3'-Phosphoadenylyl sulfate + H2O <=> Adenylyl sulfate + Orthophosphate (R00508, EC 3.1.3.7). Catalysed by 3'(2'), 5'-bisphosphate nucleotidase: BPNT1 (101536640); Golgi-resident PAP phosphatase: BPNT2 (101529428).
  Sulfite <=> Sulfate. Sulfite + Oxygen + H2O <=> Sulfate + Hydrogen peroxide (R00533, EC 1.8.3.1). Catalysed by sulfite oxidase: SUOX (101535471).
  Hydrogen sulfide <=> S-Sulfanylglutathione. Hydrogen sulfide + Glutathione + Quinone <=> S-Sulfanylglutathione + Hydroquinone (R11929, EC 1.8.5.8). Catalysed by eukaryotic sulfide quinone oxidoreductase: SQOR (101525399).
  S-Sulfanylglutathione <=> Sulfite. S-Sulfanylglutathione + Oxygen + H2O <=> Glutathione + Sulfite (R08678, EC 1.13.11.18). Catalysed by sulfur dioxygenase: ETHE1 (101526445).
  Methanethiol <=> Hydrogen sulfide. Methanethiol + Oxygen + H2O <=> Hydrogen sulfide + Formaldehyde + Hydrogen peroxide (R01851, EC 1.8.3.4). Catalysed by methanethiol oxidase: SELENBP1 (101533902).
  Thiosulfate <=> Sulfite. Thiosulfate + Cyanide ion <=> Sulfite + Thiocyanate (R01931, EC 2.8.1.1). Catalysed by thiosulfate/3-mercaptopyruvate sulfurtransferase: MPST (101533266), TST (101533510).
  Carbamoyl phosphate <=> Ammonia + CO2. 2 ATP + Ammonia + CO2 + H2O <=> 2 ADP + Orthophosphate + Carbamoyl phosphate (R00149, EC 6.3.4.16). Catalysed by carbamoyl-phosphate synthase (ammonia): CPS1 (101527604).
  D-Glucose 1-phosphate <=> UDP-glucose. UTP + D-Glucose 1-phosphate <=> Diphosphate + UDP-glucose (R00289, EC 2.7.7.9). Catalysed by UTP--glucose-1-phosphate uridylyltransferase: UGP2 (101520727).
  UDP-glucose <=> UDP-glucuronate. UDP-glucose + H2O + 2 NAD+ <=> UDP-glucuronate + 2 NADH + 2 H+ (R00286, EC 1.1.1.22). Catalysed by UDPglucose 6-dehydrogenase: UGDH (101521290).
  O-Phospho-L-serine <=> L-Serine. O-Phospho-L-serine + H2O <=> L-Serine + Orthophosphate (R00582, EC 3.1.3.3). Catalysed by phosphoserine phosphatase: PSPH (101520794).
  Ethanol <=> Acetaldehyde. Ethanol + NADP+ <=> Acetaldehyde + NADPH + H+ (R00746, EC 1.1.1.2). Catalysed by alcohol dehydrogenase (NADP+): 101523257.
  D-Fructose <=> D-Fructose 1-phosphate. ATP + D-Fructose <=> ADP + D-Fructose 1-phosphate (R00866, EC 2.7.1.3). Catalysed by ketohexokinase: KHK (101535757).
  D-Fructose 1-phosphate <=> Glycerone phosphate. D-Fructose 1-phosphate <=> Glycerone phosphate + D-Glyceraldehyde (R02568, EC 4.1.2.13). Catalysed by fructose-bisphosphate aldolase, class I: ALDOC, ALDOB, 101520914, ALDOA.
  alpha-D-Glucose <=> beta-D-Glucose (R01602, EC 5.1.3.3). Catalysed by aldose 1-epimerase: GALM (101532442).
  D-Glucono-1,5-lactone <=> D-Gluconic acid. D-Glucono-1,5-lactone + H2O <=> D-Gluconic acid (R01519, EC 3.1.1.17). Catalysed by gluconolactonase: RGN (101527474).
  beta-D-Glucose <=> beta-D-Glucose 6-phosphate. ATP + beta-D-Glucose <=> ADP + beta-D-Glucose 6-phosphate (R01600, EC 2.7.1.1, 2.7.1.2). Catalysed by hexokinase: HK1 (101516172), HKDC1 (101517233), HK2 (101518316), HK3 (101524409); glucokinase: GCK (101521696).
  beta-D-Glucose <=> beta-D-Glucose 6-phosphate. beta-D-Glucose + ADP <=> beta-D-Glucose 6-phosphate + AMP (R09086, EC 2.7.1.147). Catalysed by ADP-dependent glucokinase: ADPGK (101534336).
  alpha-D-Glucose <=> alpha-D-Glucose 6-phosphate. ATP + alpha-D-Glucose <=> ADP + alpha-D-Glucose 6-phosphate (R01786, EC 2.7.1.1, 2.7.1.2). Catalysed by hexokinase: HK1, HKDC1, HK2, HK3; glucokinase: GCK.
  alpha-D-Glucose <=> alpha-D-Glucose 6-phosphate. alpha-D-Glucose + ADP <=> alpha-D-Glucose 6-phosphate + AMP (R09085, EC 2.7.1.147). Catalysed by ADP-dependent glucokinase: ADPGK.
  D-Glucose 1-phosphate <=> alpha-D-Glucose 6-phosphate (R00959, EC 5.4.2.2). Catalysed by phosphoglucomutase: PGM1 (101534632); phosphoglucomutase / phosphopentomutase: PGM2 (101526381).
  Butanoyl-CoA <=> Crotonoyl-CoA. Butanoyl-CoA + FAD <=> FADH2 + Crotonoyl-CoA (R01175, EC 1.3.8.1). Catalysed by butyryl-CoA dehydrogenase: ACADS (101525368).
  Benzoyl phosphate <=> Benzoate. Benzoyl phosphate + H2O <=> Benzoate + Orthophosphate (R01421, EC 3.6.1.7). Catalysed by acylphosphatase: ACYP1 (101526964), ACYP2 (101528928).
  Pyridoxal <=> 4-Pyridoxate. Pyridoxal + Oxygen + H2O <=> 4-Pyridoxate + Hydrogen peroxide (R01709, EC 1.2.3.1). Catalysed by aldehyde oxidase: 101522091, 101522599, 101522842, AOX1.
  Pyridoxamine <=> Pyridoxal. Pyridoxamine + H2O + Oxygen <=> Pyridoxal + Ammonia + Hydrogen peroxide (R01710, EC 1.4.3.5). Catalysed by pyridoxamine 5'-phosphate oxidase: PNPO (101519377).
  Pyridoxine <=> Pyridoxal. Pyridoxine + Oxygen <=> Pyridoxal + Hydrogen peroxide (R01711, EC 1.4.3.5). Catalysed by pyridoxamine 5'-phosphate oxidase: PNPO.
  L-Threonine <=> Glycine. L-Threonine <=> Glycine + Acetaldehyde (R00751, EC 4.1.2.48). Catalysed by threonine aldolase: 101518409.
  (S)-Lactate <=> Pyruvate. (S)-Lactate + NAD+ <=> Pyruvate + NADH + H+ (R00703, EC 1.1.1.27). Catalysed by L-lactate dehydrogenase: LDHAL6B (101516995), 101517020, LDHB (101531372), LDHA (101536610).
  epsilon-Caprolactone <=> 6-Hydroxyhexanoic acid. epsilon-Caprolactone + H2O <=> 6-Hydroxyhexanoic acid (R03751, EC 3.1.1.17). Catalysed by gluconolactonase: RGN.
  6-Hydroxyhexanoic acid <=> Adipate semialdehyde. 6-Hydroxyhexanoic acid + NADP+ <=> Adipate semialdehyde + NADPH + H+ (R05231, EC 1.1.1.2). Catalysed by alcohol dehydrogenase (NADP+): 101523257.
  3-Hydroxy-3-(4-methylpent-3-en-1-yl)glutaryl-CoA <=> 7-Methyl-3-oxo-6-octenoyl-CoA. 3-Hydroxy-3-(4-methylpent-3-en-1-yl)glutaryl-CoA <=> 7-Methyl-3-oxo-6-octenoyl-CoA + Acetate (R08090, EC 4.1.3.4). Catalysed by hydroxymethylglutaryl-CoA lyase: HMGCLL1 (101516726), HMGCL (101527242).
  3-Hydroxy-5-methylhex-4-enoyl-CoA <=> 5-Methyl-3-oxo-4-hexenoyl-CoA. 3-Hydroxy-5-methylhex-4-enoyl-CoA + NAD+ <=> 5-Methyl-3-oxo-4-hexenoyl-CoA + NADH + H+ (R08094, EC 1.1.1.35). Catalysed by 3-hydroxyacyl-CoA dehydrogenase: HADH.
  O-Phospho-L-serine <=> 3-Phosphonooxypyruvate. O-Phospho-L-serine + 2-Oxoglutarate <=> 3-Phosphonooxypyruvate + L-Glutamate (R04173, EC 2.6.1.52). Catalysed by phosphoserine aminotransferase: PSAT1 (101517258).
  Chloroacetaldehyde <=> Chloroacetic acid. Chloroacetaldehyde + NAD+ + H2O <=> Chloroacetic acid + NADH + H+ (R05286, EC 1.2.1.3). Catalysed by aldehyde dehydrogenase (NAD+): ALDH1B1, ALDH3A2, ALDH2.
  trans-3-Chloroallyl aldehyde <=> trans-3-Chloroacrylic acid. trans-3-Chloroallyl aldehyde + H2O <=> trans-3-Chloroacrylic acid + 2 H+ (R05237, EC 1.2.1.3). Catalysed by aldehyde dehydrogenase (NAD+): ALDH1B1, ALDH3A2, ALDH2.
  cis-3-Chloroallyl aldehyde <=> cis-3-Chloroacrylic acid. cis-3-Chloroallyl aldehyde + H2O <=> cis-3-Chloroacrylic acid + 2 H+ (R05238, EC 1.2.1.3). Catalysed by aldehyde dehydrogenase (NAD+): ALDH1B1, ALDH3A2, ALDH2.
  Phenylacetaldehyde <=> Phenylacetic acid. Phenylacetaldehyde + NAD+ + H2O <=> Phenylacetic acid + NADH + H+ (R02536, EC 1.2.1.5). Catalysed by aldehyde dehydrogenase (NAD(P)+): 101528917, ALDH3B1.
  Phenylacetaldehyde <=> Phenylacetic acid. Phenylacetaldehyde + NADP+ + H2O <=> Phenylacetic acid + NADPH + H+ (R02537, EC 1.2.1.5). Catalysed by aldehyde dehydrogenase (NAD(P)+): 101528917, ALDH3B1.
  2,4-Diamino-6-nitrotoluene <=> 4-Acetamido-2-amino-6-nitrotoluene. 2,4-Diamino-6-nitrotoluene + Acetyl-CoA <=> 4-Acetamido-2-amino-6-nitrotoluene + CoA (R08036, EC 2.3.1.5). Catalysed by arylamine N-acetyltransferase: 101523061, 101527236.
  L-Fucose <=> L-Fucono-1,5-lactone. L-Fucose + NAD+ <=> L-Fucono-1,5-lactone + NADH + H+ (R08926, EC 1.1.1.122). Catalysed by D-threo-aldose 1-dehydrogenase: HSD17B14 (101532902).
  L-Fuconate <=> 2-Dehydro-3-deoxy-L-fuconate. L-Fuconate <=> 2-Dehydro-3-deoxy-L-fuconate + H2O (R03688, EC 4.2.1.68). Catalysed by L-fuconate dehydratase: ENOSF1 (101532193).

[Other genes on the map]
  AMACR (101529035): alpha-methylacyl-CoA racemase [K01796; EC 5.1.99.4]
  FUOM (101523906): fucose mutarotase [K02431; EC 5.1.3.29]
  PDHX (101533333): dihydrolipoamide dehydrogenase-binding protein of pyruvate dehydrogenase complex [K13997]

This pathway is Microbial metabolism in diverse environments - Ochotona princeps (American pika).
KEGG pathway opi01120
Class: Pathway map

[Modules complete in this genome]
  Pentose phosphate pathway, oxidative phase, glucose-6P => ribulose-5P (M00006)
